Amino Acid Metabolism in an organism or community that the file does not name
Subsystem of SRR9206149.asm1 (Gibbons-Lab/2021_microbiome_course_data), a genome-scale metabolic model of an organism or community that the file does not name. It holds 31 reactions and 21 genes.
The model file names no subsystems; reactions are grouped by the subsystem or pathway that their identifiers have in BiGG, VMH, KEGG or MetaCyc, so a group may be only a fragment of its pathway.

1. 2-Acetolactate methylmutase
   (S)-2-Acetolactate → 2-Oxo-3-hydroxyisovalerate  (cytosol)
   Genes: k141_91_199

2. (R)-2,3-Dihydroxy-3-methylbutanoate:NADP+ oxidoreductase
   (R)-2,3-Dihydroxy-3-methylbutanoate + NADP+ ⇌ 2-Oxo-3-hydroxyisovalerate + H+ + NADPH  (cytosol)
   Genes: k141_91_199

3. 2 methylbutanal dehydrogenase acid forming
   2 methylbutyraldehyde + H2O + NAD+ ⇌ 2 methyl butanoic acid + 2 H+ + NADH  (cytosol)

4. Acetolactate synthase, EC 2.2.1.6
   (S)-2-Acetolactate + Thiamine diphosphate ⇌ Hydroxy ethyl Thiamin diphosphate + Pyruvate  (cytosol)
   Genes: k141_91_202

5. O3-Acetyl-L-serine acetate-lyase (adding hydrogen sulfide)
   O-Acetyl-L-serine + Reduced thioredoxin + Thiosulfate → Acetate + L-Cysteine + Sulfite + Oxidized thioredoxin + H+  (cytosol)
   Genes: k141_11_7

6. Aspartate transaminase
   2-Oxoglutarate + L-Cysteine → L-Glutamate + Mercaptopyruvate  (cytosol)
   Genes: k141_52_11

7. L-alanine dehydrogenase, EC 1.4.1.1
   L-Alanine + H2O + NAD+ → H+ + NADH + Ammonium + Pyruvate  (cytosol)
   Genes: k141_139_43

8. Aspartate-semialdehyde dehydrogenase
   4-Phospho-L-aspartate + NADPH + H+ ⇌ L-Aspartate 4-semialdehyde + NADP+ + Phosphate  (cytosol)
   Genes: k141_109_133

9. Carboxyspermidine dehydrogenase, EC 1.5.1.43
   L-Aspartate 4-semialdehyde + H+ + NADPH + Putrescine → Carboxyspermidine + H2O + NADP+  (cytosol)
   Genes: k141_25_59

10. Carboxynorspermidine decarboxylase, EC 4.1.1.96
   Carboxyspermidine + H+ → CO2 + Spermidine  (cytosol)
   Genes: k141_128_133

11. Carbamoyl-phosphate synthase (glutamine-hydrolysing)
   2 ATP + L-Glutamine + H2O + Bicarbonate → 2 ADP + Carbamoyl phosphate + L-Glutamate + 2 H+ + Phosphate  (cytosol)
   Genes: k141_75_21 and k141_75_22

12. 3-deoxy-D-arabino-heptulosonate 7-phosphate synthetase
   D-Erythrose 4-phosphate + H2O + Phosphoenolpyruvate → 2-Dehydro-3-deoxy-D-arabino-heptonate 7-phosphate + Phosphate  (cytosol)
   Genes: k141_9_22

13. Homocitrate synthase
   Acetyl-CoA + 2-Oxoglutarate + H2O + 2 H+ → CoA + 2 Hydroxybutane 1 2 4 tricarboxylate C7H7O7  (cytosol)
   Genes: k141_32_2 or k141_32_5

14. 3-isopropylmalate dehydrogenase
   3-Carboxy-2-hydroxy-4-methylpentanoate + NAD+ → (2S)-2-isopropyl-3-oxosuccinate + H+ + NADH  (cytosol)
   Genes: k141_32_6

15. (2S)-2-isopropyl-3-oxosuccinate decarboxylation (spontaneous)
   (2S)-2-isopropyl-3-oxosuccinate + H+ → 4-Methyl-2-oxopentanoate + CO2  (cytosol)

16. L-Aspartate 2-oxoglutarate aminotransferase
   L-Arogenate + Oxaloacetate ⇌ L-Aspartate + Prephenate + H+  (cytosol)
   Genes: k141_75_11

17. Argininosuccinate synthase, reversible
   L-Aspartate + ATP + L-Citrulline → AMP + N(omega)-(L-Arginino)succinate + Diphosphate + H+  (cytosol)
   Genes: k141_48_30

18. LL-diaminopimelate aminotransferase, EC 2.6.1.83
   LL-2,6-Diaminoheptanedioate + 2-Oxoglutarate → L-Glutamate + H2O + H+ + 2,3,4,5-Tetrahydrodipicolinate  (cytosol)
   Genes: k141_75_11

19. L-Histidinol NAD oxidoreductase
   L-Histidinol + NAD+ → H+ + L-Histidinal + NADH  (cytosol)
   Genes: k141_112_63

20. L-Histidinal NAD oxidoreductase
   H2O + L-Histidinal + NAD+ → 2 H+ + L-Histidine + NADH  (cytosol)
   Genes: k141_112_63

21. Phosphoribosyl-ATP pyrophosphatase
   H2O + 1-(5-Phosphoribosyl)-ATP → Diphosphate + 1-(5-Phosphoribosyl)-AMP + H+  (cytosol)
   Genes: k141_49_134

22. 2 oxobutanoyl coa phosphotransacetylation
   2-Methylbutanoyl-CoA + Phosphate → 2 methylbutanoyl p + CoA  (cytosol)
   Genes: k141_109_187

23. 2 methylbutanoyl p acyl kinase
   2 methylbutanoyl p + ADP → 2 methyl butanoic acid + ATP  (cytosol)
   Genes: k141_109_188

24. Isovaleryl coa phosphotransacetylation
   Isovaleryl-CoA + Phosphate → CoA + Isovaleryl phosphate  (cytosol)
   Genes: k141_109_187

25. Isovaleryl p acyl kinase
   ADP + Isovaleryl phosphate → 3 methylbutanoic acid + ATP  (cytosol)
   Genes: k141_109_188

26. Isobutyryl phosphotransacetylase
   Isobutyryl-CoA + Phosphate → CoA + Isobutyryl phosphate  (cytosol)
   Genes: k141_109_187

27. Isobutyryl p acyl kinase
   ADP + Isobutyryl phosphate → 2 methylpropanoic acid + ATP  (cytosol)
   Genes: k141_109_188

28. 2 methylpropanoic acid transport H symport
   2 methylpropanoic acid [cytosol] + H+ [cytosol] ⇌ 2 methylpropanoic acid [extracellular space] + H+ [extracellular space]

29. Phospho-threonine phosphatase
   H2O + L-Threonine O-3-phosphate ⇌ Phosphate + L-Threonine  (cytosol)

30. Shikimate kinase
   ATP + Shikimate → ADP + Shikimate 5-phosphate + H+  (cytosol)
   Genes: k141_152_25

31. Phosphoserine:homoserine phosphotransferase
   L-Homoserine + O-Phospho-L-serine → O-Phospho-L-homoserine + L-Serine  (cytosol)